A KEGG organism pathway
Organism: Variovorax sp. 38R (Prokaryotes > Bacteria > Betaproteobacteria > Variovorax)
Genes are placed on KEGG's reference pathway by orthology. The organism may not use every step.
Only part of this genome's gene assignments is listed here.

Reactions
3,4-Dihydroxybenzoate => 3-Carboxy-cis,cis-muconate. 3,4-Dihydroxybenzoate + Oxygen <=> 3-Carboxy-cis,cis-muconate (R01631, EC 1.13.11.3). Catalysed by protocatechuate 3,4-dioxygenase, alpha subunit: pcaG (IG196_26165).

Name of this pathway: Polycyclic aromatic hydrocarbon degradation - Variovorax sp. 38R
KEGG pathway vav00624
Class: Metabolism > Xenobiotics biodegradation and metabolism
